SRR9205810.asm1 (Gibbons-Lab/2021_microbiome_course_data): Pyruvate metabolism
Organism: an organism or community that the file does not name
20 reactions and 26 genes.
The model file names no subsystems; reactions are grouped by the subsystem or pathway that their identifiers have in BiGG, VMH, KEGG or MetaCyc, so a group may be only a fragment of its pathway.

reaction | equation | compartment | EC | gene rule | PMID
AADb | Acetate + ATP <-> Acetyl-adenylate + Diphosphate | cytosol | - | k141_2_140 | -
AADa | Acetyl-adenylate + CoA <-> Acetyl-CoA + AMP | cytosol | - | k141_2_140 | -
Acetaldehyde dehydrogenase (acetylating) | Acetaldehyde + CoA + NAD+ <-> Acetyl-CoA + H+ + NADH | cytosol | 1.2.1.10 | k141_2_54 or k141_61_23 | -
Phosphotransacetylase | Acetyl-CoA + Phosphate <-> Acetyl phosphate + CoA | cytosol | 2.3.1.8 | k141_13_95 or k141_56_100 | -
Acetate kinase | Acetate + ATP <-> Acetyl phosphate + ADP | cytosol | 2.7.2.1, 2.7.2.15 | k141_13_61 or k141_13_94 or k141_47_37 | -
Succinyl-CoA:acetate CoA transferase | Acetate + Succinyl-CoA <-> Acetyl-CoA + Succinate | cytosol | 2.8.3.18 | k141_62_154 | -
Acetyl-CoA synthetase | Acetate + ATP + CoA -> Acetyl-CoA + AMP + Diphosphate | cytosol | 6.2.1.1 | k141_2_140 | -
Aldose reductase (acetol) | Acetol cytosol + H+ + NADPH -> (S)-Propane-1,2-diol + NADP+ | cytosol | - | k141_41_113 or k141_42_95 | -
Sodium transport out via ABC system | ATP [cytosol] + H2O [cytosol] + Sodium [cytosol] -> ADP [cytosol] + H+ [cytosol] + Sodium [extracellular space] + Phosphate [cytosol] | several | 3.6.3.15, 3.6.3.7 | k141_42_114 or (k141_62_123 and k141_62_124) | -
Oxaloacetate decarboxylase | H+ + Oxaloacetate -> CO2 + Pyruvate | cytosol | 1.1.1.38, 1.1.1.40, 4.1.1.3 | k141_56_100 or (k141_29_101 and k141_29_39) | -
D3AIBT | D-3-Amino-isobutanoate + Pyruvate <-> 2-Methyl-3-oxopropanoate + L-Alanine | cytosol | - | - | -
D-lactate dehydrogenase | D-Lactate + NAD+ <-> H+ + NADH + Pyruvate | cytosol | 1.1.1.28 | k141_41_116 | -
Pyruvate formate lyase | CoA + Pyruvate -> Acetyl-CoA + Formate | cytosol | 2.3.1.54 | k141_36_17 or k141_36_18 or k141_51_156 or (k141_36_17 and k141_36_18) or (k141_36_18 and k141_51_155) or (k141_51_155 and k141_51_156) | -
Pyruvate flavodoxin oxidoreductase | CoA + Flavodoxin (oxidized) - obsolete + H+ + Pyruvate -> Acetyl-CoA + CO2 + Flavodoxin (reduced) - obsolete | cytosol | 1.2.7.-, 1.2.7.1 | k141_13_127 or k141_13_28 | -
Oxaloacetate decarboxylase sodium pump | H+ [cytosol] + 2 Sodium [cytosol] + Oxaloacetate [cytosol] -> CO2 [cytosol] + 2 Sodium [periplasm] + Pyruvate [cytosol] | several | - | k141_29_101 and k141_29_39 | -
Alcohol dehydrogenase  reverse rxn  acetaldehyde   ethanol | Acetaldehyde + H+ + NADH <-> Ethanol + NAD+ | cytosol | 1.1.1.1, 1.1.1.71 | k141_61_23 | -
Alcohol dehydrogenase (ethanol) | Ethanol + NAD+ <-> Acetaldehyde + H+ + NADH | cytosol | 1.1.1.1, 1.1.1.71 | k141_2_54 or k141_61_23 | -
D-Lactaldehyde NAD+ oxidoreductase (glutathione-formylating) | Reduced glutathione + D-Lactaldehyde + NAD+ <-> H+ + (R)-S-Lactoylglutathione + NADH | cytosol | - | - | -
MLG | Reduced glutathione + H+ + Methylglyoxal -> S-lactoyl-glutathione | cytosol | - | k141_41_57 or k141_49_6 | -
SLGH | H2O + S-lactoyl-glutathione -> Reduced glutathione + 2 H+ + D-Lactate | cytosol | - | k141_61_73 | -